output_orthofinder_from_UTI89 (PaulineGHG/aucomana): pyrimidine deoxyribonucleotides de novo biosynthesis III
Organism: an organism or community that the file does not name
8 reactions and 9 genes.

reaction | equation | compartment | EC | gene rule | PMID
DTMPKI-RXN: putative thymidylate kinase | ATP + dTMP -> ADP + dTDP | cytosol | - | (ECIAI1_1132) or (ECIAI1_1133) | -
DTDPKIN-RXN: nucleoside diphosphate kinase | dTDP + ATP -> dTTP + ADP | cytosol | - | ECIAI1_2570 | -
RXN-12195: HAM1-like protein | H2O + CTP -> H+ + phosphate + CDP | cytosol | - | ECIAI1_3087 | -
CDPREDUCT-RXN: ribonucleoside diphosphate reductase 1 | CDP + a reduced thioredoxin -> dCDP + an oxidized thioredoxin + H2O | cytosol | - | (ECIAI1_2772) or (ECIAI1_2313) or (ECIAI1_2312) or (ECIAI1_2771) | -
DCDPKIN-RXN: nucleoside diphosphate kinase | dCDP + ATP -> dCTP + ADP | cytosol | - | ECIAI1_2570 | -
UDPREDUCT-RXN: ribonucleoside diphosphate reductase 1 | UDP + a reduced thioredoxin -> dUDP + an oxidized thioredoxin + H2O | cytosol | - | (ECIAI1_2772) or (ECIAI1_2313) or (ECIAI1_2312) or (ECIAI1_2771) | -
DUDPKIN-RXN: nucleoside diphosphate kinase | dUDP + ATP -> dUTP + ADP | cytosol | - | ECIAI1_2570 | -
DUTP-PYROP-RXN: deoxyuridine 5'-triphosphate nucleotidohydrolase | dUTP + H2O -> H+ + dUMP + diphosphate | cytosol | - | ECIAI1_3811 | -